Benzoate degradation in Neisseria weaveri
Subsystem of 28091.9 (emmamglass/Bacterial_Pathogens_GENRE_Database), a genome-scale metabolic model of Neisseria weaveri. It holds 5 reactions and 3 genes.
The model file names no subsystems; reactions are grouped by the subsystem or pathway that their identifiers have in BiGG, VMH, KEGG or MetaCyc, so a group may be only a fragment of its pathway.
Gene identifiers with a prefix, such as cbw:RR42_s1183, appear to be sequence matches in KEGG and can belong to other species.

reaction | equation | compartment | EC | gene rule | PMID
4-Hydroxy-4-Methyl-2-Oxoglutarate Pyruvate-Lyase (Pyruvate-Forming) | Parapyruvate ⇌ 2 Pyruvate | cytosol | 4.1.3.17 | cbw:RR42_s1183 | -
4-Carboxy-4-Hydroxy-2-Oxoadipate Oxaloacetate-Lyase (Pyruvate-Forming) | 4-Carboxy-4-hydroxy-2-oxoadipate ⇌ Pyruvate + Oxaloacetate | cytosol | 4.1.3.17 | cbw:RR42_s1183 | -
4-Carboxymethylbut-3-en-4-olide enol-lactonohydrolase | 3-oxoadipate-enol-lactone + H2O ⇌ 3-Oxoadipate + H+ | cytosol | 3.1.1.24 | nwe:SAMEA3174300_1278 | -
Catechol:oxygen 2,3-oxidoreductase(decyclizing) | Catechol + O2 → 2-Hydroxymuconic semialdehyde + H+ | cytosol | 1.13.11.2 | nno:NONO_c44050 | -
2,3-dihydroxybenzenesulfonate 2,3-dioxygenase | 3-Sulfocatechol + H2O + O2 → 2-Hydroxymuconate + 2 H+ + Sulfite | cytosol | 1.13.11.2 | nno:NONO_c44050 | -

Genes: cbw:RR42_s1183, nwe:SAMEA3174300_1278, nno:NONO_c44050